Starch and sucrose metabolism in Ruminococcus gauvreauii DSM 19829
Subsystem of AGORA 1.03 Ruminococcus gauvreauii DSM 19829, a genome-scale metabolic model of Ruminococcus gauvreauii DSM 19829. It holds 14 reactions and 10 genes.

1. Amylomaltase (maltotriose) (AMALT1), EC 2.4.1.25
   Maltose + maltotriose → D-glucose + Maltotetraose  (cytosol)
   Genes: g.207264.CDS.182

2. beta-glucosidase (methyl-alpha-D-glucoside) (MADGBG)
   Water + alpha-Methyl-D-glucoside ⇌ D-glucose + methanol  (cytosol)
   Genes: g.207264.CDS.2652 or g.207264.CDS.2406

3. beta-glucosidase (MBDGBG)
   Water + beta-Methylglucoside ⇌ D-glucose + methanol  (cytosol)
   Genes: g.207264.CDS.2406 or g.207264.CDS.2652

4. Amylomaltase (maltotetraose) (AMALT2), EC 2.4.1.25
   Maltose + Maltotetraose → D-glucose + maltopentaose  (cytosol)
   Genes: g.207264.CDS.182

5. Amylomaltase (maltopentaose) (AMALT3), EC 2.4.1.25
   Maltose + maltopentaose → D-glucose + Maltohexaose  (cytosol)
   Genes: g.207264.CDS.182

6. Amylomaltase (maltohexaose) (AMALT4), EC 2.4.1.25
   Maltose + Maltohexaose → D-glucose + maltoheptaose  (cytosol)
   Genes: g.207264.CDS.182

7. 1,4-beta-D-Glucan glucohydrolase (BGLA), EC 3.2.1.21, 3.2.1.74
   cellobiose + Water → 2 D-glucose  (cytosol)
   Genes: g.207264.CDS.2652 or g.207264.CDS.2406

8. 1,4-beta-D-Glucan glucohydrolase, reversible (BGLAr)
   cellobiose + Water ⇌ 2 beta D-glucose  (cytosol)
   Genes: g.207264.CDS.2406 or g.207264.CDS.2652

9. beta-fructofuranosidase (FFSD), EC 3.2.1.26
   Water + Sucrose 6-phosphate → D-Fructose + D-Glucose 6-phosphate  (cytosol)

10. glycogen synthase (ADPGlc) (GLCS1), EC 2.4.1.21
   ADP alpha-D-glucoside(2-) → ADP + Glycogen + proton  (cytosol)
   Genes: g.207264.CDS.1201

11. glycogen phosphorylase (GLCP)
   Glycogen + hydrogenphosphate → D-Glucose 1-phosphate  (cytosol)
   Genes: g.207264.CDS.1512

12. 3 phospho D glyceroyl phosphate alpha D glucose 1 phosphate 6 phosphotransferase (G16BPS)
   3-Phospho-D-glyceroyl phosphate + D-Glucose 1-phosphate ⇌ 3-Phospho-D-glycerate + Alpha-D-Glucose 1,6-bisphosphate  (cytosol)
   Genes: g.207264.CDS.3244 or g.207264.CDS.987 or g.207264.CDS.2260

13. Glucose-1-phosphate cytidylyltransferase (EC 2.7.7.33) (G1PCT)
   CTP + D-Glucose 1-phosphate + proton ⇌ CDPglucose + Diphosphate  (cytosol)
   Genes: g.207264.CDS.252

14. Alpha-Glucosidase (MALT), EC 3.2.1.20
   Water + Maltose → 2 D-glucose  (cytosol)
   Genes: g.207264.CDS.411